One subsystem of SGB_021 (petemeng/metagenomics-best-practices), a genome-scale metabolic model of an organism or community that the file does not name: 4 reactions and 2 genes.

1. 5,10-Methylenetetrahydromethanopterin:coenzyme-F420 oxidoreductase, EC 1.5.98.1
   H+ + Coenzyme F420 + 5,10-Methylenetetrahydromethanopterin <-> 5,10-Methenyltetrahydromethanopterin + Reduced coenzyme F420  (cytosol)
   Genes: SGB_021__k141_25179_5

2. 4-hydroxyphenylpyruvate:5-amino-6-(D-ribitylamino)uracil 4-hydroxybenzyltransferase, EC 2.5.1.147
   H2O + p-hydroxyphenylpyruvate + 2 S-Adenosyl-L-methionine + 4--1-D-Ribitylamino-5-aminouracil -> 2 H+ + NH3 + Oxalate + 2 L-Methionine + 2 5'-Deoxyadenosine + 7,8-didemethyl-8-hydroxy-5-deazariboflavin  (cytosol)
   Genes: SGB_021__k141_22248_1

3. rxn42355_c0, EC 2.5.1.147
   L-Tyrosine + S-Adenosyl-L-methionine + 4--1-D-Ribitylamino-5-aminouracil -> 2 H+ + L-Methionine + 5'-Deoxyadenosine + Iminoglycine + 1-({5-amino-5-[(4-hydroxyphenyl)methyl]-2,6-dioxo-1,2,5,6-tetrahydropyrimidin-4-yl}amino)-1-deoxy-D-ribitol  (cytosol)
   Genes: SGB_021__k141_22248_1

4. rxn43368_c0, EC 2.5.1.147
   S-Adenosyl-L-methionine + 1-({5-amino-5-[(4-hydroxyphenyl)methyl]-2,6-dioxo-1,2,5,6-tetrahydropyrimidin-4-yl}amino)-1-deoxy-D-ribitol -> NH3 + L-Methionine + 5'-Deoxyadenosine + 7,8-didemethyl-8-hydroxy-5-deazariboflavin  (cytosol)
   Genes: SGB_021__k141_22248_1

Subsystem: factor 420 biosynthesis II (mycobacteria)